One subsystem of Phenylobacterium-zucineum (paromita98/RECONSTRUCTION-OF-GENOME-SCALE-METABOLIC-MODEL), a genome-scale metabolic model of Phenylobacterium zucineum: 20 reactions.

- H+ + H2O + Adenosine → NH3 + Inosine in the cytosol. Adenosine aminohydrolase (EC 3.5.4.4), no gene assigned.
- Phosphate + Inosine ⇌ Ribose 1-phosphate + HYXN in the cytosol. inosine:phosphate alpha-D-ribosyltransferase (EC 2.4.2.1), no gene assigned.
- PRPP + HYXN → H+ + PPi + IMP in the cytosol. IMP:diphosphate phospho-D-ribosyltransferase (EC 2.4.2.8), no gene assigned.
- Phosphate + Deoxyinosine ⇌ HYXN + deoxyribose-1-phosphate in the cytosol. Deoxyinosine:orthophosphate ribosyltransferase (EC 2.4.2.1), no gene assigned.
- Phosphate + Deoxyguanosine ⇌ Guanine + deoxyribose-1-phosphate in the cytosol. Deoxyguanosine:orthophosphate ribosyltransferase (EC 2.4.2.1), no gene assigned.
- PRPP + Guanine → H+ + PPi + GMP in the cytosol. GMP:diphosphate 5-phospho-alpha-D-ribosyltransferase (EC 2.4.2.8), no gene assigned.
- Phosphate + Guanosine ⇌ Ribose 1-phosphate + Guanine in the cytosol. guanosine:phosphate alpha-D-ribosyltransferase (EC 2.4.2.1), no gene assigned.
- Phosphate + Adenosine ⇌ Adenine + Ribose 1-phosphate in the cytosol. Adenosine:phosphate alpha-D-ribosyltransferase (EC 2.4.2.1), no gene assigned.
- Adenine + PRPP → H+ + AMP + PPi in the cytosol. AMP:diphosphate phospho-D-ribosyltransferase (EC 2.4.2.8), no gene assigned.
- Phosphate + Deoxyadenosine ⇌ Adenine + deoxyribose-1-phosphate in the cytosol. Deoxyadenosine:orthophosphate ribosyltransferase (EC 2.4.2.1), no gene assigned.
- Phosphate + Deoxyuridine ⇌ Uracil + deoxyribose-1-phosphate in the cytosol. deoxyuridine:orthophosphate 2-deoxy-D-ribosyltransferase (EC 2.4.2.1), no gene assigned.
- Phosphate + Nebularine ⇌ Ribose 1-phosphate + Purine in the cytosol. purine-nucleoside:phosphate ribosyltransferase (EC 2.4.2.1), no gene assigned.
- Phosphate + N-Ribosylnicotinamide → H+ + Nicotinamide + Ribose 1-phosphate in the cytosol. N-Ribosylnicotinamide:orthophosphate ribosyltransferase (EC 2.4.2.1), no gene assigned.
- Phosphate + Nicotinate D-ribonucleoside → H+ + Ribose 1-phosphate + Niacin in the cytosol. Nicotinate D-ribonucleoside:orthophosphate ribosyltransferase (EC 2.4.2.1), no gene assigned.
- Phosphate + Xanthosine → Ribose 1-phosphate + XAN in the cytosol. Xanthosine:orthophosphate ribosyltransferase (EC 2.4.2.1), no gene assigned.
- PRPP + XAN → H+ + PPi + XMP in the cytosol. XMP:pyrophosphate phosphoribosyltransferase (EC 2.4.2.8), no gene assigned.
- H+ + H2O + Deoxyadenosine → NH3 + Deoxyinosine in the cytosol. Deoxyadenosine aminohydrolase (EC 3.5.4.4), no gene assigned.
- PRPP + Mercaptopurine ⇌ PPi + 6-Thioinosine 5'-monophosphate in the cytosol. 6-thioinosine 5'-monophosphate:diphosphate phospho-D-ribosyltransferase (EC 2.4.2.8), no gene assigned.
- PRPP + 6-Methylmercaptopurine → PPi + 6-Methylthioinosine-5'-monophosphate in the cytosol. 6-methylthiopurine 5'-monophosphate ribonucleotide:diphosphate phospho-D-ribosyltransferase (EC 2.4.2.8), no gene assigned.
- PRPP + Thioguanine ⇌ PPi + 6-Thioguanosine monophosphate in the cytosol. 6-thioguanosine monophosphate:diphosphate phospho-D-ribosyltransferase (EC 2.4.2.8), no gene assigned.

Subsystem: adenine and adenosine salvage III